One subsystem of 1383068.3 (emmamglass/PATHGENN), a genome-scale metabolic model of Campylobacter jejuni subsp. jejuni 00-2544: 25 reactions and 21 genes.
The model file names no subsystems; reactions are grouped by the subsystem or pathway that their identifiers have in BiGG, VMH, KEGG or MetaCyc, so a group may be only a fragment of its pathway.
Identifiers like cji:CJSA_1098 are KEGG genes, often of other species, which seem to stand in for this genome's matching genes.

reaction | equation | compartment | EC | gene rule | PMID
Carbamoyl-phosphate:L-ornithine carbamoyltransferase | Ornithine + Carbamoylphosphate => Citrulline + Phosphate + H+ | cytosol | 2.1.3.3 | cje:Cj0994c | -
carboxyspermidine carboxy-lyase (spermidine-forming) | (2S)-2-amino-5-[(3-aminopropyl)amino]pentanoate + H+ => Spermidine + CO2 | cytosol | 4.1.1.-, 4.1.1.96 | cje:Cj1515c | -
Spermidine Dehydrogenase | H2O + O2 + Spermidine => 4-Aminobutanal + 1,3-Propanediamine + H2O2 | cytosol | 1.5.3.14, 1.5.99.6 | cji:CJSA_1098 | -
carboxynorspermidine carboxy-lyase (norspermidine-forming) | (2S)-2-amino-4-[(3-aminopropyl)amino]butanoate + H+ => Bis(3-aminopropyl)amine + CO2 | cytosol | 4.1.1.-, 4.1.1.96 | cje:Cj1515c | -
4-Guanidinobutanamide amidohydrolase | 4-Guanidinobutanamide + H2O => 4-Guanidinobutanoate + NH3 | cytosol | 3.5.1.4 | lagg:B0E33_10030 or vei:Veis_0353 | -
Proline Racemase | L-Proline => D-Proline | cytosol | 5.1.1.4 | hdi:HDIA_0807 | -
L-erythro-4-Hydroxyglutamate:2-oxoglutarate aminotransferase | (2S,4R)-2-amino-4-hydroxypentanedioate + 2-Oxoglutarate <=> (2R)-2-hydroxy-4-oxopentanedioate + L-Glutamate | cytosol | 2.6.1.1, 2.6.1.23 | cje:Cj0762c | -
ATP-L-glutamate 5-phosphotransferase | ATP + L-Glutamate <=> L-Glutamyl 5-phosphate + ADP | cytosol | 2.7.2.11 | cje:Cj0097 | -
Glutamate-5-Semialdehyde Dehydrogenase, Glyoxysome | NADPH + H+ + L-Glutamyl 5-phosphate => L-Glutamate5-semialdehyde + NADP + Phosphate | cytosol | 1.2.1.41 | cje:Cj0558c | -
L-Glutamate 5-semialdehyde:NAD+ oxidoreductase | H2O + NAD + L-Glutamate5-semialdehyde <=> NADH + L-Glutamate + 2 H+ | cytosol | 1.2.1.88, 1.5.1.12 | cjn:ICDCCJ07001_1429 | -
Amino-Acid N-Acetyltransferase | Acetyl-CoA + L-Glutamate => N-Acetyl-L-glutamate + CoA + H+ | cytosol | 2.3.1.1 | cje:Cj0225 | -
ACETYLGLUTKIN-RXN | ATP + N-Acetyl-L-glutamate <=> ADP + n-acetylglutamyl-phosphate | cytosol | 2.7.2.8 | cji:CJSA_0203 | -
N-Acetyl-G-Glutamyl-Phosphate Reductase, Irreversible, Mitochondrial | n-acetylglutamyl-phosphate + NADPH + H+ <=> 2-Acetamido-5-oxopentanoate + NADP + Phosphate | cytosol | 1.2.1.38 | cje:Cj0224 | -
2-N-acetyl-L-ornithine:2-oxoglutarate 5-aminotransferase | N-Acetylornithine + 2-Oxoglutarate <=> L-Glutamate + 2-Acetamido-5-oxopentanoate | cytosol | 2.6.1.11 | cjej:N564_00212 | -
ARGDC | L-Arginine + H+ <=> CO2 + Agmatine | cytosol | 4.1.1.19 | cje:Cj0764c | -
AGMATINE-DEIMINASE-RXN | Agmatine + H2O => N-Carbamoylputrescine + NH3 | cytosol | 3.5.3.12 | cje:Cj0949c | -
N-Carbamoylputrescine amidohydrolase | N-Carbamoylputrescine + H2O + 2 H+ => Putrescine + CO2 + NH3 | cytosol | 3.5.1.53 | cje:Cj0947c | -
Acetyl-Coa:Putrescine N-Acetyltransferase | Acetyl-CoA + Putrescine => N-Acetylputrescine + CoA + H+ | cytosol | 2.3.1.57 | fnu:FN1057 | -
L-erythro-4-Hydroxyglutamate:NAD+ oxidoreductase | 4-Hydroxy-L-glutamate + NADH + 2 H+ <=> L-4-Hydroxyglutamatesemialdehyde + H2O + NAD | cytosol | 1.5.1.12, 1.5.99.8 | cjn:ICDCCJ07001_1429 | -
1-pyrroline-5-carboxylate reductase | NADP + L-Proline <=> NADPH + 2 H+ + 1-Pyrroline-5-carboxylate | cytosol | 1.5.1.2 | cje:Cj1076 | -
1-pyrroline-5-carboxylate reductase | NAD + L-Proline <=> NADH + 2 H+ + 1-Pyrroline-5-carboxylate | cytosol | 1.5.1.2 | cje:Cj1076 | -
HPROa | trans-4-Hydroxy-L-proline + NAD <=> 3-Hydroxy-L-1-pyrroline-5-carboxylate + NADH + 2 H+ | cytosol | 1.5.1.2 | cje:Cj1076 | -
L-hydroxyproline dehydrogenase (NADP) | NADP + trans-4-Hydroxy-L-proline <=> NADPH + 2 H+ + 3-Hydroxy-L-1-pyrroline-5-carboxylate | cytosol | 1.5.1.2 | cje:Cj1076 | -
Urea-1-carboxylate amidohydrolase | Allophanate + H2O + 3 H+ => 2 CO2 + 2 NH3 | cytosol | 3.5.1.54 | rru:Rru_A1505 or acb:A1S_1269 | -
L-Arginine iminohydrolase | H2O + L-Arginine => NH3 + Citrulline | cytosol | 3.5.3.6 | - | -

Subsystem: Arginine and proline metabolism